Biosynthesis of cofactors - Proteus terrae subsp. cibarius (part 1 of 2)
KEGG pathway pcib01240
Organism: Proteus terrae subsp. cibarius (Prokaryotes > Bacteria > Enterobacteria > Proteus)
Genes are placed on KEGG's reference pathway by orthology. The organism may not use every step.
Class: Pathway map

## Heme biosynthesis, plants and bacteria, glutamate => heme (module M00121, complete in this genome)
(1) L-Glutamate => L-Glutamyl-tRNA(Glu). tRNA(Glu) + L-Glutamate + ATP <=> L-Glutamyl-tRNA(Glu) + Diphosphate + AMP (R05578, EC 6.1.1.17). Catalysed by glutamyl-tRNA synthetase: gltX (F9282_12845).
(2) L-Glutamyl-tRNA(Glu) => (S)-4-Amino-5-oxopentanoate. L-Glutamyl-tRNA(Glu) + NADPH + H+ <=> (S)-4-Amino-5-oxopentanoate + tRNA(Glu) + NADP+ (R04109, EC 1.2.1.70). Catalysed by glutamyl-tRNA reductase: hemA (F9282_10225).
(3) (S)-4-Amino-5-oxopentanoate => 5-Aminolevulinate. 5-Aminolevulinate <=> (S)-4-Amino-5-oxopentanoate (R02272, EC 5.4.3.8). Catalysed by glutamate-1-semialdehyde 2,1-aminomutase: hemL (F9282_03790).
(4) 5-Aminolevulinate => Porphobilinogen. 2 5-Aminolevulinate <=> Porphobilinogen + 2 H2O (R00036, EC 4.2.1.24). Catalysed by porphobilinogen synthase: hemB (F9282_10480).
(5) Porphobilinogen => Hydroxymethylbilane. 4 Porphobilinogen + H2O <=> Hydroxymethylbilane + 4 Ammonia (R00084, EC 2.5.1.61). Catalysed by hydroxymethylbilane synthase: hemC (F9282_01060).
(6) Hydroxymethylbilane => Uroporphyrinogen III. Hydroxymethylbilane <=> Uroporphyrinogen III + H2O (R03165, EC 4.2.1.75). Catalysed by uroporphyrinogen-III synthase: hemD (F9282_01055).
(7) Uroporphyrinogen III => Coproporphyrinogen III. Uroporphyrinogen III <=> Coproporphyrinogen III + 4 CO2 (R03197, EC 4.1.1.37). Catalysed by uroporphyrinogen decarboxylase: hemE (F9282_18040).
(8) Coproporphyrinogen III => Protoporphyrinogen IX. Coproporphyrinogen III + Oxygen <=> Protoporphyrinogen IX + 2 CO2 + 2 H2O (R03220, EC 1.3.3.3). Catalysed by coproporphyrinogen III oxidase: hemF (F9282_12960). Alternatively: Coproporphyrinogen III + 2 S-Adenosyl-L-methionine <=> Protoporphyrinogen IX + 2 CO2 + 2 L-Methionine + 2 5'-Deoxyadenosine (R06895, EC 1.3.98.3). Catalysed by oxygen-independent coproporphyrinogen III oxidase: hemN (F9282_18560).
(9) Protoporphyrinogen IX => Protoporphyrin. Protoporphyrinogen IX + 3 Quinone <=> Protoporphyrin + 3 Hydroquinone (R09489, EC 1.3.5.3). Catalysed by menaquinone-dependent protoporphyrinogen oxidase: hemG (F9282_01945).
(10) Protoporphyrin => Heme. Protoporphyrin + Fe2+ <=> Heme + 2 H+ (R00310, EC 4.98.1.1). Catalysed by protoporphyrin/coproporphyrin ferrochelatase: F9282_14790.

## Pimeloyl-ACP biosynthesis, BioC-BioH pathway, malonyl-ACP => pimeloyl-ACP (module M00572, complete in this genome)
(1) Malonyl-[acyl-carrier protein] => Malonyl-[acp] methyl ester. S-Adenosyl-L-methionine + Malonyl-[acyl-carrier protein] <=> S-Adenosyl-L-homocysteine + Malonyl-[acp] methyl ester (R09543, EC 2.1.1.197). Catalysed by malonyl-CoA O-methyltransferase: bioC (F9282_05220).
(2) Malonyl-[acp] methyl ester => 3-Ketoglutaryl-[acp] methyl ester. Malonyl-[acp] methyl ester + Malonyl-[acyl-carrier protein] <=> 3-Ketoglutaryl-[acp] methyl ester + CO2 + Acyl-carrier protein (R10115, EC 2.3.1.179, 2.3.1.41). Catalysed by 3-oxoacyl-[acyl-carrier-protein] synthase I: fabB (F9282_12650); 3-oxoacyl-[acyl-carrier-protein] synthase II: fabF (F9282_07550).
(3) 3-Ketoglutaryl-[acp] methyl ester => 3-Hydroxyglutaryl-[acp] methyl ester. 3-Ketoglutaryl-[acp] methyl ester + NADPH + H+ <=> 3-Hydroxyglutaryl-[acp] methyl ester + NADP+ (R10116, EC 1.1.1.100). Catalysed by 3-oxoacyl-[acyl-carrier protein] reductase: fabG (F9282_00350), fabG (F9282_07540).
(4) 3-Hydroxyglutaryl-[acp] methyl ester => Enoylglutaryl-[acp] methyl ester. 3-Hydroxyglutaryl-[acp] methyl ester <=> Enoylglutaryl-[acp] methyl ester + H2O (R10117, EC 4.2.1.59). Catalysed by 3-hydroxyacyl-[acyl-carrier-protein] dehydratase: fabZ (F9282_05340), fabZ (F9282_15255).
(5) Enoylglutaryl-[acp] methyl ester => Glutaryl-[acp] methyl ester. Enoylglutaryl-[acp] methyl ester + NADPH + H+ <=> Glutaryl-[acp] methyl ester + NADP+ (R10118, EC 1.3.1.10). Catalysed by enoyl-[acyl-carrier protein] reductase I: fabI (F9282_08635).
(6) Glutaryl-[acp] methyl ester => 3-Ketopimeloyl-[acp] methyl ester. Glutaryl-[acp] methyl ester + Malonyl-[acyl-carrier protein] <=> 3-Ketopimeloyl-[acp] methyl ester + CO2 + Acyl-carrier protein (R10119, EC 2.3.1.179, 2.3.1.41). Catalysed by 3-oxoacyl-[acyl-carrier-protein] synthase I: fabB; 3-oxoacyl-[acyl-carrier-protein] synthase II: fabF.
(7) 3-Ketopimeloyl-[acp] methyl ester => 3-Hydroxypimeloyl-[acp] methyl ester. 3-Ketopimeloyl-[acp] methyl ester + NADPH + H+ <=> 3-Hydroxypimeloyl-[acp] methyl ester + NADP+ (R10120, EC 1.1.1.100). Catalysed by 3-oxoacyl-[acyl-carrier protein] reductase: fabG.
(8) 3-Hydroxypimeloyl-[acp] methyl ester => Enoylpimeloyl-[acp] methyl ester. 3-Hydroxypimeloyl-[acp] methyl ester <=> Enoylpimeloyl-[acp] methyl ester + H2O (R10121, EC 4.2.1.59). Catalysed by 3-hydroxyacyl-[acyl-carrier-protein] dehydratase: fabZ.
(9) Enoylpimeloyl-[acp] methyl ester => Pimeloyl-[acyl-carrier protein] methyl ester. Enoylpimeloyl-[acp] methyl ester + NADPH + H+ <=> Pimeloyl-[acyl-carrier protein] methyl ester + NADP+ (R10122, EC 1.3.1.10). Catalysed by enoyl-[acyl-carrier protein] reductase I: fabI.
(10) Pimeloyl-[acyl-carrier protein] methyl ester => Pimeloyl-[acyl-carrier protein]. Pimeloyl-[acyl-carrier protein] methyl ester + H2O <=> Pimeloyl-[acyl-carrier protein] + Methanol (R09725, EC 3.1.1.85). Catalysed by pimeloyl-[acyl-carrier protein] methyl ester esterase: bioH (F9282_18705).

## Riboflavin biosynthesis, plants and bacteria, GTP => riboflavin/FMN/FAD (module M00125, complete in this genome)
(1) GTP => 2,5-Diamino-6-(5-phospho-D-ribosylamino)pyrimidin-4(3H)-one. GTP + 4 H2O <=> Formate + 2,5-Diamino-6-(5-phospho-D-ribosylamino)pyrimidin-4(3H)-one + 2 Orthophosphate (R00425, EC 3.5.4.25). Catalysed by GTP cyclohydrolase II: ribA (F9282_08935).
(2) 2,5-Diamino-6-(5-phospho-D-ribosylamino)pyrimidin-4(3H)-one => 5-Amino-6-(5'-phosphoribosylamino)uracil. 2,5-Diamino-6-(5-phospho-D-ribosylamino)pyrimidin-4(3H)-one + H2O <=> 5-Amino-6-(5'-phosphoribosylamino)uracil + Ammonia (R03459, EC 3.5.4.26). Catalysed by diaminohydroxyphosphoribosylaminopyrimidine deaminase / 5-amino-6-(5-phosphoribosylamino)uracil reductase: ribD (F9282_03180).
(3) 5-Amino-6-(5'-phosphoribosylamino)uracil => 5-Amino-6-(5'-phospho-D-ribitylamino)uracil. 5-Amino-6-(5'-phospho-D-ribitylamino)uracil + NADP+ <=> 5-Amino-6-(5'-phosphoribosylamino)uracil + NADPH + H+ (R03458, EC 1.1.1.193). Catalysed by diaminohydroxyphosphoribosylaminopyrimidine deaminase / 5-amino-6-(5-phosphoribosylamino)uracil reductase: ribD.
(4) 5-Amino-6-(5'-phospho-D-ribitylamino)uracil => 5-Amino-6-(1-D-ribitylamino)uracil. 5-Amino-6-(5'-phospho-D-ribitylamino)uracil + H2O <=> 5-Amino-6-(1-D-ribitylamino)uracil + Orthophosphate (R07280, EC 3.1.3.104). Catalysed by FMN hydrolase / 5-amino-6-(5-phospho-D-ribitylamino)uracil phosphatase: yigB (F9282_01095).
(5) New starting compound: D-Ribulose 5-phosphate => L-3,4-Dihydroxybutan-2-one 4-phosphate. D-Ribulose 5-phosphate <=> L-3,4-Dihydroxybutan-2-one 4-phosphate + Formate (R07281, EC 4.1.99.12). Catalysed by 3,4-dihydroxy 2-butanone 4-phosphate synthase: ribB (F9282_15645).
(6) 5-Amino-6-(1-D-ribitylamino)uracil + L-3,4-Dihydroxybutan-2-one 4-phosphate => 6,7-Dimethyl-8-(D-ribityl)lumazine. 5-Amino-6-(1-D-ribitylamino)uracil + L-3,4-Dihydroxybutan-2-one 4-phosphate <=> 6,7-Dimethyl-8-(D-ribityl)lumazine + 2 H2O + Orthophosphate (R04457, EC 2.5.1.78). Catalysed by 6,7-dimethyl-8-ribityllumazine synthase: ribE (F9282_03185).
(7) 6,7-Dimethyl-8-(D-ribityl)lumazine => Riboflavin. 2 6,7-Dimethyl-8-(D-ribityl)lumazine <=> Riboflavin + 5-Amino-6-(1-D-ribitylamino)uracil (R00066, EC 2.5.1.9). Catalysed by riboflavin synthase: F9282_08525.
(8) Riboflavin => FMN. ATP + Riboflavin <=> ADP + FMN (R00549, EC 2.7.1.26). Catalysed by riboflavin kinase / FMN adenylyltransferase: ribF (F9282_02905).
(9) FMN => FAD. ATP + FMN <=> Diphosphate + FAD (R00161, EC 2.7.7.2). Catalysed by riboflavin kinase / FMN adenylyltransferase: ribF.

## Menaquinone biosynthesis, chorismate (+ polyprenyl-PP) => menaquinol (module M00116, complete in this genome)
(1) Chorismate <=> Isochorismate (R01717, EC 5.4.4.2). Catalysed by menaquinone-specific isochorismate synthase: menF (F9282_12410).
(2) Isochorismate => 2-Succinyl-5-enolpyruvyl-6-hydroxy-3-cyclohexene-1-carboxylate. Isochorismate + 2-Oxoglutarate <=> 2-Succinyl-5-enolpyruvyl-6-hydroxy-3-cyclohexene-1-carboxylate + CO2 (R08165, EC 2.2.1.9). Catalysed by 2-succinyl-5-enolpyruvyl-6-hydroxy-3-cyclohexene-1-carboxylate synthase: menD (F9282_12405).
(3) 2-Succinyl-5-enolpyruvyl-6-hydroxy-3-cyclohexene-1-carboxylate => (1R,6R)-6-Hydroxy-2-succinylcyclohexa-2,4-diene-1-carboxylate. 2-Succinyl-5-enolpyruvyl-6-hydroxy-3-cyclohexene-1-carboxylate <=> (1R,6R)-6-Hydroxy-2-succinylcyclohexa-2,4-diene-1-carboxylate + Pyruvate (R08166, EC 4.2.99.20). Catalysed by 2-succinyl-6-hydroxy-2,4-cyclohexadiene-1-carboxylate synthase: menH (F9282_12400).
(4) (1R,6R)-6-Hydroxy-2-succinylcyclohexa-2,4-diene-1-carboxylate => 2-Succinylbenzoate. 2-Succinylbenzoate + H2O <=> (1R,6R)-6-Hydroxy-2-succinylcyclohexa-2,4-diene-1-carboxylate (R04031, EC 4.2.1.113). Catalysed by o-succinylbenzoate synthase: menC (F9282_12390).
(5) 2-Succinylbenzoate => 2-Succinylbenzoyl-CoA. ATP + 2-Succinylbenzoate + CoA <=> AMP + Diphosphate + 2-Succinylbenzoyl-CoA (R04030, EC 6.2.1.26). Catalysed by o-succinylbenzoate---CoA ligase: menE (F9282_12385).
(6) 2-Succinylbenzoyl-CoA => 1,4-Dihydroxy-2-naphthoyl-CoA. 2-Succinylbenzoyl-CoA <=> 1,4-Dihydroxy-2-naphthoyl-CoA + H2O (R07263, EC 4.1.3.36). Catalysed by naphthoate synthase: menB (F9282_12395).
(7) 1,4-Dihydroxy-2-naphthoyl-CoA => 1,4-Dihydroxy-2-naphthoate. 1,4-Dihydroxy-2-naphthoyl-CoA + H2O <=> 1,4-Dihydroxy-2-naphthoate + CoA (R07262, EC 3.1.2.28). Catalysed by 1,4-dihydroxy-2-naphthoyl-CoA hydrolase: menI (F9282_08450).
(8) 1,4-Dihydroxy-2-naphthoate + all-trans-Polyprenyl diphosphate => Demethylmenaquinol. all-trans-Polyprenyl diphosphate + 1,4-Dihydroxy-2-naphthoate <=> Demethylmenaquinol + Diphosphate + CO2 (R10757, EC 2.5.1.74). Catalysed by 1,4-dihydroxy-2-naphthoate polyprenyltransferase: F9282_00410.
(9) Demethylmenaquinol => Menaquinol. Demethylmenaquinol + S-Adenosyl-L-methionine <=> Menaquinol + S-Adenosyl-L-homocysteine (R09736, EC 2.1.1.163). Catalysed by demethylmenaquinone methyltransferase / 2-methoxy-6-polyprenyl-1,4-benzoquinol methylase: ubiE (F9282_01870).

## Ubiquinone biosynthesis, prokaryotes, chorismate (+ polyprenyl-PP) => ubiquinol (module M00117, complete in this genome)
(1) Chorismate <=> 4-Hydroxybenzoate. 4-Hydroxybenzoate + Pyruvate <=> Chorismate (R01302, EC 4.1.3.40). Catalysed by chorismate lyase: ubiC (F9282_17905).
(2) 4-Hydroxybenzoate + all-trans-Polyprenyl diphosphate => 4-Hydroxy-3-polyprenylbenzoate. all-trans-Polyprenyl diphosphate + 4-Hydroxybenzoate <=> 4-Hydroxy-3-polyprenylbenzoate + Diphosphate (R05000, EC 2.5.1.39). Catalysed by 4-hydroxybenzoate polyprenyltransferase: F9282_17900.
(3) 4-Hydroxy-3-polyprenylbenzoate => 2-Polyprenylphenol. 2-Polyprenylphenol + CO2 <=> 4-Hydroxy-3-polyprenylbenzoate (R04985, EC 4.1.1.98). Catalysed by 4-hydroxy-3-polyprenylbenzoate decarboxylase: ubiD (F9282_01910); flavin prenyltransferase: F9282_12590.
(4) 2-Polyprenylphenol => 2-Polyprenyl-6-hydroxyphenol. 2-Polyprenylphenol + NADPH + H+ + Oxygen <=> 2-Polyprenyl-6-hydroxyphenol + NADP+ + H2O (R08768, EC 1.14.13.240). Catalysed by 2-polyprenylphenol 6-hydroxylase: ubiI (F9282_13610).
(5) 2-Polyprenyl-6-hydroxyphenol => 2-Polyprenyl-6-methoxyphenol. 2-Polyprenyl-6-hydroxyphenol + S-Adenosyl-L-methionine <=> 2-Polyprenyl-6-methoxyphenol + S-Adenosyl-L-homocysteine (R08769, EC 2.1.1.222). Catalysed by 2-polyprenyl-6-hydroxyphenyl methylase / 3-demethylubiquinone-9 3-methyltransferase: ubiG (F9282_12345).
(6) 2-Polyprenyl-6-methoxyphenol => 2-Methoxy-6-all-trans-polyprenyl-1,4-benzoquinol. 2-Polyprenyl-6-methoxyphenol + Oxygen <=> 2-Methoxy-6-all-trans-polyprenyl-1,4-benzoquinol + H2O (R12658, EC 1.14.13.-). Catalysed by 2-octaprenyl-6-methoxyphenol hydroxylase: ubiH (F9282_13615).
(7) 2-Methoxy-6-all-trans-polyprenyl-1,4-benzoquinol => 5-Methoxy-2-methyl-3-(all-trans-polyprenyl)benzene-1,4-diol. S-Adenosyl-L-methionine + 2-Methoxy-6-all-trans-polyprenyl-1,4-benzoquinol <=> S-Adenosyl-L-homocysteine + 5-Methoxy-2-methyl-3-(all-trans-polyprenyl)benzene-1,4-diol (R09737, EC 2.1.1.201). Catalysed by demethylmenaquinone methyltransferase / 2-methoxy-6-polyprenyl-1,4-benzoquinol methylase: ubiE.
(8) 5-Methoxy-2-methyl-3-(all-trans-polyprenyl)benzene-1,4-diol => 3-Demethylubiquinol. 5-Methoxy-2-methyl-3-(all-trans-polyprenyl)benzene-1,4-diol + Reduced acceptor + Oxygen <=> 3-Demethylubiquinol + Acceptor + H2O (R12067, EC 1.14.99.60). Catalysed by 3-demethoxyubiquinol 3-hydroxylase: ubiF (F9282_04810).
(9) 3-Demethylubiquinol => Ubiquinol. S-Adenosyl-L-methionine + 3-Demethylubiquinol <=> S-Adenosyl-L-homocysteine + Ubiquinol (R12657, EC 2.1.1.64). Catalysed by 2-polyprenyl-6-hydroxyphenyl methylase / 3-demethylubiquinone-9 3-methyltransferase: ubiG.

## Tetrahydrofolate biosynthesis, GTP => THF (module M00126, complete in this genome)
(1) GTP => Formamidopyrimidine nucleoside triphosphate. GTP + H2O <=> Formamidopyrimidine nucleoside triphosphate (R00428, EC 3.5.4.16). Catalysed by GTP cyclohydrolase IA: folE (F9282_05415).
(2) Formamidopyrimidine nucleoside triphosphate => 2,5-Diaminopyrimidine nucleoside triphosphate. Formamidopyrimidine nucleoside triphosphate + H2O <=> 2,5-Diaminopyrimidine nucleoside triphosphate + Formate (R05046, EC 3.5.4.16). Catalysed by GTP cyclohydrolase IA: folE.
(3) 2,5-Diaminopyrimidine nucleoside triphosphate <=> 2,5-Diamino-6-(5'-triphosphoryl-3',4'-trihydroxy-2'-oxopentyl)-amino-4-oxopyrimidine (R05048, EC 3.5.4.16). Catalysed by GTP cyclohydrolase IA: folE.
(4) 2,5-Diamino-6-(5'-triphosphoryl-3',4'-trihydroxy-2'-oxopentyl)-amino-4-oxopyrimidine => 7,8-Dihydroneopterin 3'-triphosphate. 7,8-Dihydroneopterin 3'-triphosphate + H2O <=> 2,5-Diamino-6-(5'-triphosphoryl-3',4'-trihydroxy-2'-oxopentyl)-amino-4-oxopyrimidine (R04639, EC 3.5.4.16). Catalysed by GTP cyclohydrolase IA: folE.
(5) 7,8-Dihydroneopterin 3'-triphosphate => Dihydroneopterin phosphate. 7,8-Dihydroneopterin 3'-triphosphate + H2O <=> Dihydroneopterin phosphate + Diphosphate (R04638, EC 3.6.1.67). Catalysed by dihydroneopterin triphosphate diphosphatase: nudB (F9282_10085).
(6) Dihydroneopterin phosphate => 7,8-Dihydroneopterin. Reaction R04621. No gene is listed for this step.
  Alternative to steps 5-6: 7,8-Dihydroneopterin 3'-triphosphate => 7,8-Dihydroneopterin. 7,8-Dihydroneopterin 3'-triphosphate + 3 H2O <=> 7,8-Dihydroneopterin + 3 Orthophosphate (R04620, EC 3.1.3.1). Catalysed by alkaline phosphatase: phoA (F9282_16720).
(7) 7,8-Dihydroneopterin => 6-(Hydroxymethyl)-7,8-dihydropterin. 7,8-Dihydroneopterin <=> Glycolaldehyde + 6-(Hydroxymethyl)-7,8-dihydropterin (R03504, EC 4.1.2.25). Catalysed by 7,8-dihydroneopterin aldolase/epimerase/oxygenase: folB (F9282_15695).
(8) 6-(Hydroxymethyl)-7,8-dihydropterin => 6-Hydroxymethyl-7,8-dihydropterin diphosphate. ATP + 6-(Hydroxymethyl)-7,8-dihydropterin <=> AMP + 6-Hydroxymethyl-7,8-dihydropterin diphosphate (R03503, EC 2.7.6.3). Catalysed by 2-amino-4-hydroxy-6-hydroxymethyldihydropteridine diphosphokinase: folK (F9282_03755).
(9) From the product of step 7: 6-(Hydroxymethyl)-7,8-dihydropterin => Dihydropteroate. 6-(Hydroxymethyl)-7,8-dihydropterin + 4-Aminobenzoate <=> Dihydropteroate + H2O (R03066, EC 2.5.1.15). Catalysed by dihydropteroate synthase: folP (F9282_01425).
(10) From the product of step 8: 6-Hydroxymethyl-7,8-dihydropterin diphosphate => Dihydropteroate. 6-Hydroxymethyl-7,8-dihydropterin diphosphate + 4-Aminobenzoate <=> Diphosphate + Dihydropteroate (R03067, EC 2.5.1.15). Catalysed by dihydropteroate synthase: folP.
(11) Dihydropteroate => Dihydrofolate. ATP + Dihydropteroate + L-Glutamate <=> ADP + Orthophosphate + Dihydrofolate (R02237, EC 6.3.2.12, 6.3.2.17). Catalysed by dihydrofolate synthase / folylpolyglutamate synthase: folC (F9282_12610).
(12) Dihydrofolate <=> Tetrahydrofolate. Tetrahydrofolate + NAD+ <=> Dihydrofolate + NADH + H+ (R00936, EC 1.5.1.3). Catalysed by dihydrofolate reductase: folA (F9282_15570). Alternatively: Tetrahydrofolate + NADP+ <=> Dihydrofolate + NADPH + H+ (R00939, EC 1.5.1.3). Catalysed by dihydrofolate reductase: folA.

## Thiamine biosynthesis, prokaryotes, AIR (+ DXP/tyrosine) => TMP/TPP (module M00127, complete in this genome)
(1) Sulfur-carrier protein => Adenylyl-[sulfur-carrier protein]. Sulfur-carrier protein + ATP <=> Adenylyl-[sulfur-carrier protein] + Diphosphate (R07459, EC 2.7.7.73). Catalysed by sulfur carrier protein ThiS adenylyltransferase: F9282_18065.
(2) Adenylyl-[sulfur-carrier protein] => Thiocarboxy-[sulfur-carrier protein]. [Enzyme]-S-sulfanylcysteine + Adenylyl-[sulfur-carrier protein] + Reduced acceptor <=> AMP + Thiocarboxy-[sulfur-carrier protein] + [Enzyme]-cysteine + Acceptor (R07461, EC 2.8.1.4). Catalysed by tRNA uracil 4-sulfurtransferase: thiI (F9282_03250).
(3) New starting compound: L-Tyrosine => Iminoglycine. L-Tyrosine + S-Adenosyl-L-methionine + Reduced acceptor <=> Iminoglycine + 4-Cresol + 5'-Deoxyadenosine + L-Methionine + Acceptor (R10246, EC 4.1.99.19). Catalysed by 2-iminoacetate synthase: thiH (F9282_18080).
(4) 1-Deoxy-D-xylulose 5-phosphate + Iminoglycine + Thiocarboxy-[sulfur-carrier protein] => 2-[(2R,5Z)-2-Carboxy-4-methylthiazol-5(2H)-ylidene]ethyl phosphate. 1-Deoxy-D-xylulose 5-phosphate + Iminoglycine + Thiocarboxy-[sulfur-carrier protein] <=> 2-[(2R,5Z)-2-Carboxy-4-methylthiazol-5(2H)-ylidene]ethyl phosphate + Sulfur-carrier protein + 2 H2O (R10247, EC 2.8.1.10). Catalysed by thiazole synthase: F9282_18075.
(5) 2-[(2R,5Z)-2-Carboxy-4-methylthiazol-5(2H)-ylidene]ethyl phosphate => 2-(2-Carboxy-4-methylthiazol-5-yl)ethyl phosphate. Reaction R09977. No gene is listed for this step.
(6) New starting compound: Aminoimidazole ribotide => 4-Amino-2-methyl-5-(phosphooxymethyl)pyrimidine. Aminoimidazole ribotide + S-Adenosyl-L-methionine <=> 4-Amino-2-methyl-5-(phosphooxymethyl)pyrimidine + 5'-Deoxyadenosine + L-Methionine + Formate + CO (R03472, EC 4.1.99.17). Catalysed by phosphomethylpyrimidine synthase: thiC (F9282_18055).
(7) 4-Amino-2-methyl-5-(phosphooxymethyl)pyrimidine => 4-Amino-5-hydroxymethyl-2-methylpyrimidine diphosphate. ATP + 4-Amino-2-methyl-5-(phosphooxymethyl)pyrimidine <=> ADP + 4-Amino-5-hydroxymethyl-2-methylpyrimidine diphosphate (R04509, EC 2.7.4.7). Catalysed by hydroxymethylpyrimidine/phosphomethylpyrimidine kinase: thiD (F9282_11495).
(8) 4-Amino-5-hydroxymethyl-2-methylpyrimidine diphosphate + 2-(2-Carboxy-4-methylthiazol-5-yl)ethyl phosphate => Thiamin monophosphate. 4-Amino-5-hydroxymethyl-2-methylpyrimidine diphosphate + 2-(2-Carboxy-4-methylthiazol-5-yl)ethyl phosphate <=> Thiamin monophosphate + Diphosphate + CO2 (R10712, EC 2.5.1.3). Catalysed by thiamine-phosphate pyrophosphorylase: thiE (F9282_18060).
(9) Thiamin monophosphate => Thiamin diphosphate. ATP + Thiamin monophosphate <=> ADP + Thiamin diphosphate (R00617, EC 2.7.4.16). Catalysed by thiamine-monophosphate kinase: thiL (F9282_03195).

## Siroheme biosynthesis, glutamyl-tRNA => siroheme (module M00846, complete in this genome)
(1) L-Glutamyl-tRNA(Glu) => (S)-4-Amino-5-oxopentanoate. Reaction R04109 (hemA), as in step 2 of module M00121.
(2) (S)-4-Amino-5-oxopentanoate => 5-Aminolevulinate. Reaction R02272 (hemL), as in step 3 of module M00121.
(3) 5-Aminolevulinate => Porphobilinogen. Reaction R00036 (hemB), as in step 4 of module M00121.
(4) Porphobilinogen => Hydroxymethylbilane. Reaction R00084 (hemC), as in step 5 of module M00121.
(5) Hydroxymethylbilane => Uroporphyrinogen III. Reaction R03165 (hemD), as in step 6 of module M00121.
(6) Uroporphyrinogen III => Precorrin 2. 2 S-Adenosyl-L-methionine + Uroporphyrinogen III <=> 2 S-Adenosyl-L-homocysteine + Precorrin 2 (R03194, EC 2.1.1.107). Catalysed by uroporphyrin-III C-methyltransferase / precorrin-2 dehydrogenase / sirohydrochlorin ferrochelatase: cobA (F9282_10610), cobA (F9282_15090); uroporphyrin-III C-methyltransferase: hemX (F9282_01050).
(7) Precorrin 2 => Sirohydrochlorin. Precorrin 2 + NAD+ <=> Sirohydrochlorin + NADH + H+ (R03947, EC 1.3.1.76). Catalysed by uroporphyrin-III C-methyltransferase / precorrin-2 dehydrogenase / sirohydrochlorin ferrochelatase: cobA.
(8) Sirohydrochlorin => Siroheme. Siroheme + 2 H+ <=> Fe2+ + Sirohydrochlorin (R02864, EC 4.99.1.4). Catalysed by uroporphyrin-III C-methyltransferase / precorrin-2 dehydrogenase / sirohydrochlorin ferrochelatase: cobA.

## Ubiquinone biosynthesis, O2-independent, prokaryotes, chorismate (+ polyprenyl-PP) => ubiquinol (module M00989, complete in this genome)
(1) Chorismate <=> 4-Hydroxybenzoate. Reaction R01302 (ubiC), as in step 1 of module M00117.
(2) 4-Hydroxybenzoate + all-trans-Polyprenyl diphosphate => 4-Hydroxy-3-polyprenylbenzoate. Reaction R05000 (F9282_17900), as in step 2 of module M00117.
(3) 4-Hydroxy-3-polyprenylbenzoate => 2-Polyprenylphenol. Reaction R04985 (ubiD, F9282_12590), as in step 3 of module M00117.
(4) 2-Polyprenylphenol => 2-Polyprenyl-6-hydroxyphenol. 2-Polyprenylphenol + Prephenate + Acceptor <=> 2-Polyprenyl-6-hydroxyphenol + Phenylpyruvate + CO2 + Reduced acceptor (R13439, EC 1.97.1.15). Catalysed by 2-(all-trans-polyprenyl)phenol 6-hydroxylase (prephenate) UbiU: F9282_01525; 2-(all-trans-polyprenyl)phenol 6-hydroxylase (prephenate) UbiV: F9282_01520.
(5) 2-Polyprenyl-6-hydroxyphenol => 2-Polyprenyl-6-methoxyphenol. Reaction R08769 (ubiG), as in step 5 of module M00117.
